# Cardiolipin Biosynthesis CL(i-13:0/a-21:0/23:0/25:0) (SMP0370283)

Organism: Homo sapiens
Category: Metabolite Pathway / Metabolic

## Summary
Cardiolipin (CL) is an important component of the inner mitochondrial membrane where it constitutes about 20% of the total lipid composition. It is essential for the optimal function of numerous enzymes that are involved in mitochondrial energy metabolism (Wikipedia). Cardiolipin biosynthesis occurs mainly in the mitochondria, but there also exists an alternative synthesis route for CDP-diacylglycerol that takes place in the endoplasmic reticulum. This second route may supplement this pathway. All membrane-localized enzymes are coloured dark green in the image. First, dihydroxyacetone phosphate (or glycerone phosphate) from glycolysis is used by the cytosolic enzyme glycerol-3-phosphate dehydrogenase [NAD(+)] to synthesize sn-glycerol 3-phosphate. Second, the mitochondrial outer membrane enzyme glycerol-3-phosphate acyltransferase esterifies an acyl-group to the sn-1 position of sn-glycerol 3-phosphate to form 1-acyl-sn-glycerol 3-phosphate (lysophosphatidic acid or LPA). Third, the enzyme 1-acyl-sn-glycerol-3-phosphate acyltransferase converts LPA into phosphatidic acid (PA or 1,2-diacyl-sn-glycerol 3-phosphate) by esterifying an acyl-group to the sn-2 position of the glycerol backbone. PA is then transferred to the inner mitochondrial membrane to continue cardiolipin synthesis. Fourth, magnesium-dependent phosphatidate cytidylyltransferase catalyzes the conversion of PA into CDP-diacylglycerol. Fifth, CDP-diacylglycerol--glycerol-3-phosphate 3-phosphatidyltransferase synthesizes phosphatidylglycerophosphate (PGP). Sixth, phosphatidylglycerophosphatase and protein-tyrosine phosphatase dephosphorylates PGP to form phosphatidylglycerol (PG). Last, cardiolipin synthase catalyzes the synthesis of cardiolipin by transferring a phosphatidyl group from a second CDP-diacylglycerol to PG. It requires a divalent metal cation cofactor.

## Proteins
Glycerol-3-phosphate dehydrogenase [NAD(+)], cytoplasmic (GPD1, P21695); 1-Acyl-sn-glycerol-3-phosphate acyltransferase epsilon (AGPAT5, Q9NUQ2); Phosphatidate cytidylyltransferase 2 (CDS2, O95674); CDP-diacylglycerol--glycerol-3-phosphate 3-phosphatidyltransferase, mitochondrial (PGS1, Q32NB8); Phosphatidylglycerophosphatase and protein-tyrosine phosphatase 1 (PTPMT1, Q8WUK0); Cardiolipin synthase (CRLS1, Q9UJA2); Glycerol-3-phosphate acyltransferase

## Genes in the diagram
GPAM

## Metabolites
Anteisoheneicosanoyl-CoA; CDP-DG(i-13:0/a-21:0); Coenzyme A; Cytidine monophosphate; Cytidine triphosphate; Dihydroxyacetone phosphate; Glycerol 3-phosphate; Hydrogen Ion; Isotridecanoyl-CoA; LysoPA(i-13:0/0:0); NAD; NADH; PA(i-13:0/a-21:0); PG(16:0/16:0); PGP(i-13:0/a-21:0); Phosphate; Pyrophosphate; Water

## Reactions among these elements
1. Dihydroxyacetone phosphate + NADH => Glycerol 3-phosphate + NAD; enzyme: Glycerol-3-phosphate dehydrogenase [NAD(+)], cytoplasmic (GPD1)
2. Isotridecanoyl-CoA + Glycerol 3-phosphate => Coenzyme A + LysoPA(i-13:0/0:0); enzyme: Glycerol-3-phosphate acyltransferase (GPAM)
3. LysoPA(i-13:0/0:0) + Anteisoheneicosanoyl-CoA => PA(i-13:0/a-21:0) + Coenzyme A; enzyme: 1-Acyl-sn-glycerol-3-phosphate acyltransferase epsilon (AGPAT5)
4. Cytidine triphosphate + PA(i-13:0/a-21:0) => Pyrophosphate + CDP-DG(i-13:0/a-21:0); enzyme: Phosphatidate cytidylyltransferase 2 (CDS2)
5. CDP-DG(i-13:0/a-21:0) + Glycerol 3-phosphate => PGP(i-13:0/a-21:0) + Cytidine monophosphate; enzyme: CDP-diacylglycerol--glycerol-3-phosphate 3-phosphatidyltransferase, mitochondrial (PGS1)

## References
PMID 16678169, PMID 21173190, PMID 22409430, PMID 16460752, PMID 24549054, PMID 7772607, PMID 14702039, PMID 17974005